Pathway: Glycine, serine and threonine metabolism - Xanthomonas sp. CFBP 8443
KEGG pathway xaf00260
Organism: Xanthomonas sp. CFBP 8443 (Prokaryotes > Bacteria > other Gammaproteobacteria > Xanthomonas)
Genes are placed on KEGG's reference pathway by orthology. The organism may not use every step.
Only part of this genome's gene assignments is listed here.
Class: Metabolism > Amino acid metabolism

Threonine biosynthesis, aspartate => homoserine => threonine (module M00018, partly present):
1) L-Aspartate => 4-Phospho-L-aspartate. ATP + L-Aspartate <=> ADP + 4-Phospho-L-aspartate (R00480, EC 2.7.2.4). Catalysed by bifunctional aspartokinase / homoserine dehydrogenase 1: thrA (NUG20_09920).
2) 4-Phospho-L-aspartate => L-Aspartate 4-semialdehyde. Reaction R02291.
3) L-Aspartate 4-semialdehyde <=> L-Homoserine. L-Homoserine + NAD+ <=> L-Aspartate 4-semialdehyde + NADH + H+ (R01773, EC 1.1.1.3). Catalysed by bifunctional aspartokinase / homoserine dehydrogenase 1: thrA. Alternatively: L-Homoserine + NADP+ <=> L-Aspartate 4-semialdehyde + NADPH + H+ (R01775, EC 1.1.1.3). Catalysed by bifunctional aspartokinase / homoserine dehydrogenase 1: thrA.
4) L-Homoserine => O-Phospho-L-homoserine. Reaction R01771.
5) O-Phospho-L-homoserine => L-Threonine. O-Phospho-L-homoserine + H2O <=> L-Threonine + Orthophosphate (R01466, EC 4.2.3.1). Catalysed by threonine synthase: thrC (NUG20_09935).

Glycine cleavage system (module M00621, partly present):
1) Glycine + Lipoylprotein => [Protein]-S8-aminomethyldihydrolipoyllysine + CO2. Reaction R03425.
2) [Protein]-S8-aminomethyldihydrolipoyllysine + Tetrahydrofolate <=> Dihydrolipoylprotein + 5,10-Methylenetetrahydrofolate + Ammonia (R04125, EC 2.1.2.10). Catalysed by glycine cleavage system T protein (aminomethyltransferase): gcvT (NUG20_15405).
3) Dihydrolipoylprotein => Lipoylprotein. Dihydrolipoylprotein + NAD+ <=> Lipoylprotein + NADH + H+ (R03815, EC 1.8.1.4). Catalysed by dihydrolipoyl dehydrogenase: lpdA (NUG20_03630), lpdA (NUG20_12325).
4) From the substrate of step 2: Glycine + Tetrahydrofolate => Ammonia + 5,10-Methylenetetrahydrofolate. Glycine + Tetrahydrofolate + NAD+ <=> 5,10-Methylenetetrahydrofolate + Ammonia + CO2 + NADH + H+ (R01221, EC 1.4.1.27). Catalysed by dihydrolipoyl dehydrogenase: lpdA; glycine cleavage system T protein (aminomethyltransferase): gcvT; glycine cleavage system H protein: gcvH (NUG20_15400).

Further reactions:
L-Aspartate 4-semialdehyde => L-2,4-Diaminobutanoate. L-Glutamate + L-Aspartate 4-semialdehyde <=> 2-Oxoglutarate + L-2,4-Diaminobutanoate (R06977, EC 2.6.1.76). Catalysed by diaminobutyrate-2-oxoglutarate transaminase: ectB (NUG20_11300).
Glycine <=> L-Serine. 5,10-Methylenetetrahydrofolate + Glycine + H2O <=> Tetrahydrofolate + L-Serine (R00945, EC 2.1.2.1). Catalysed by glycine hydroxymethyltransferase: NUG20_04440.
3-Phosphonooxypyruvate <=> O-Phospho-L-serine. O-Phospho-L-serine + 2-Oxoglutarate <=> 3-Phosphonooxypyruvate + L-Glutamate (R04173, EC 2.6.1.52). Catalysed by phosphoserine aminotransferase: serC (NUG20_11890).
Glycine <=> L-2-Amino-3-oxobutanoic acid. Acetyl-CoA + Glycine <=> CoA + L-2-Amino-3-oxobutanoic acid (R00371, EC 2.3.1.29). Catalysed by glycine C-acetyltransferase: kbl (NUG20_05685).
L-Serine => L-Tryptophan. L-Serine + Indoleglycerol phosphate <=> L-Tryptophan + D-Glyceraldehyde 3-phosphate + H2O (R02722, EC 4.2.1.20). Catalysed by tryptophan synthase alpha chain: trpA (NUG20_08165).
D-Glycerate <=> Hydroxypyruvate. D-Glycerate + NAD+ <=> Hydroxypyruvate + NADH + H+ (R01388, EC 1.1.1.81). Catalysed by glyoxylate/hydroxypyruvate/2-ketogluconate reductase: NUG20_08125.
D-Glycerate <=> Hydroxypyruvate. D-Glycerate + NADP+ <=> Hydroxypyruvate + NADPH + H+ (R01392, EC 1.1.1.79, 1.1.1.81). Catalysed by glyoxylate/hydroxypyruvate/2-ketogluconate reductase: NUG20_08125.
2-Phospho-D-glycerate <=> 3-Phospho-D-glycerate (R01518, EC 5.4.2.11). Catalysed by 2,3-bisphosphoglycerate-dependent phosphoglycerate mutase: gpmA (NUG20_14530).
